Cell Envelope Biosynthesis in Synechococcus elongatus PCC 7942 = FACHB-805
Subsystem of iMS837_LA_annotated (SBGlab/GEM-Synechococcus-elongatus-PCC-7942-iMS837), a genome-scale metabolic model of Synechococcus elongatus PCC 7942 = FACHB-805. It holds 69 reactions and 31 genes.
The model file names no subsystems; reactions are grouped by the subsystem or pathway that their identifiers have in BiGG, VMH, KEGG or MetaCyc, so a group may be only a fragment of its pathway.

1. Glucosamine-1-phosphate N-acetyltransferase, EC 2.3.1.157, 2.3.1.4
   Acetyl-CoA + alpha-D-Glucosamine 1-phosphate → N-Acetyl-alpha-D-glucosamine 1-phosphate + CoA + H+  (cytosol)
   Genes: Synpcc7942_0288

2. UDP-N-acetylglucosamine diphosphorylase, EC 2.7.7.23
   N-Acetyl-alpha-D-glucosamine 1-phosphate + H+ + UTP → Diphosphate + UDP-N-acetyl-D-glucosamine  (cytosol)
   Genes: Synpcc7942_0288

3. UDP-N-acetylglucosamine 1-carboxyvinyltransferase, EC 2.5.1.7
   Phosphoenolpyruvate + UDP-N-acetyl-D-glucosamine → Orthophosphate + UDP-N-acetyl-3-(1-carboxyvinyl)-D-glucosamine  (cytosol)
   Genes: Synpcc7942_0715

4. UDP-N-acetylenolpyruvoylglucosamine reductase, EC 1.3.1.98
   H+ + NADPH + UDP-N-acetyl-3-(1-carboxyvinyl)-D-glucosamine ⇌ NADP+ + UDP-N-acetylmuramate  (cytosol)
   Genes: Synpcc7942_1740

5. UDP-N-acetylmuramoyl-L-alanine synthetase, EC 6.3.2.8
   L-Alanine + ATP + UDP-N-acetylmuramate → ADP + H+ + Orthophosphate + UDP-N-acetylmuramoyl-L-alanine  (cytosol)
   Genes: Synpcc7942_1741

6. UDP-N-acetylmuramoyl-L-alanyl-D-glutamate synthetase, EC 6.3.2.9
   ATP + D-Glutamate + UDP-N-acetylmuramoyl-L-alanine → ADP + H+ + Orthophosphate + UDP-N-acetylmuramoyl-L-alanyl-D-glutamate  (cytosol)
   Genes: Synpcc7942_1667

7. UDP-N-acetylmuramoyl-L-alanyl-D-glutamyl-meso-2,6-diaminopimelate synthetase, EC 6.3.2.13
   meso-2,6-Diaminoheptanedioate + ATP + UDP-N-acetylmuramoyl-L-alanyl-D-glutamate → ADP + H+ + Orthophosphate + UDP-N-acetylmuramoyl-L-alanyl-D-gamma-glutamyl-meso-2,6-diaminopimelate  (cytosol)
   Genes: Synpcc7942_1484

8. UDP-N-acetylmuramoyl-L-alanyl-D-glutamyl-meso-2,6-diaminopimeloyl-D-alanyl-D-alanine synthetase, EC 6.3.2.10
   D-Alanyl-D-alanine + ATP + UDP-N-acetylmuramoyl-L-alanyl-D-gamma-glutamyl-meso-2,6-diaminopimelate → ADP + H+ + Orthophosphate + UDP-N-acetylmuramoyl-L-alanyl-D-glutamyl-6-carboxy-L-lysyl-D-alanyl-D-alanine  (cytosol)
   Genes: Synpcc7942_1841

9. Phospho-N-acetylmuramoyl-pentapeptide-transferase (meso-2,6-diaminopimelate), EC 2.7.8.13
   Undecaprenyl phosphate + UDP-N-acetylmuramoyl-L-alanyl-D-glutamyl-6-carboxy-L-lysyl-D-alanyl-D-alanine → Undecaprenyl-diphospho-N-acetylmuramoyl-L-alanyl-D-glutamyl-meso-2,6-diaminopimeloyl-D-alanyl-D-alanine + UMP  (cytosol)
   Genes: Synpcc7942_0152

10. UDP-N-acetylglucosamine-N-acetylmuramyl-(pentapeptide)pyrophosphoryl-undecaprenol N-acetylglucosamine transferase, EC 2.4.1.227
   UDP-N-acetyl-D-glucosamine + Undecaprenyl-diphospho-N-acetylmuramoyl-L-alanyl-D-glutamyl-meso-2,6-diaminopimeloyl-D-alanyl-D-alanine → H+ + Undecaprenyl-diphospho-N-acetylmuramoyl-(N-acetylglucosamine)-L-ala-D-glu-meso-2,6-diaminopimeloyl-D-ala-D-ala + UDP  (cytosol)
   Genes: Synpcc7942_2312

11. UDP-N-acetylglucosamine 2-epimerase, EC 5.1.3.14
   UDP-N-acetyl-D-glucosamine ⇌ UDP-N-acetyl-D-mannosamine  (cytosol)
   Genes: Synpcc7942_0552

12. UDP-N-acetylglucosamine:undecaprenylphosphate N-acetylglucosamine -1-phosphate transferase
   UDP-N-acetyl-D-glucosamine + Undecaprenyl phosphate → UMP + Undecaprenyl diphospho N-acetyl-glucosamine  (cytosol)
   Genes: Synpcc7942_0281

13. D-alanine-D-alanine ligase (reversible), EC 6.3.2.4
   2 D-Alanine + ATP → ADP + D-Alanyl-D-alanine + H+ + Orthophosphate  (cytosol)
   Genes: Synpcc7942_2375

14. Glucose-1-phosphate thymidylyltransferase, EC 2.7.7.24
   dTTP + D-Glucose 1-phosphate + H+ → dTDP-glucose + Diphosphate  (cytosol)
   Genes: Synpcc7942_2101

15. DTDPglucose 4,6-dehydratase, EC 4.2.1.46
   dTDP-glucose → 4,6-Dideoxy-4-oxo-dTDP-D-glucose + H2O  (cytosol)
   Genes: Synpcc7942_2100

16. DTDP-4-dehydrorhamnose 3,5-epimerase, EC 5.1.3.13
   4,6-Dideoxy-4-oxo-dTDP-D-glucose → dTDP-4-dehydro-6-deoxy-L-mannose  (cytosol)
   Genes: Synpcc7942_2098 or Synpcc7942_0058

17. DTDP-4-dehydrorhamnose reductase, EC 1.1.1.133
   dTDP-4-dehydro-6-deoxy-L-mannose + H+ + NADPH → dTDP-6-deoxy-L-mannose + NADP+  (cytosol)
   Genes: Synpcc7942_2099

18. UTP-glucose-1-phosphate uridylyltransferase (irreversible), EC 2.7.7.64, 2.7.7.9
   D-Glucose 1-phosphate + H+ + UTP ⇌ Diphosphate + UDP-glucose  (cytosol)
   Genes: Synpcc7942_1973

19. UDPglucose 6-dehydrogenase, EC 1.1.1.22
   H2O + 2 NAD+ + UDP-glucose → 3 H+ + 2 NADH + UDP-D-glucuronate  (cytosol)
   Genes: Synpcc7942_0973 or Synpcc7942_0974

20. Glutamine-fructose-6-phosphate transaminase, EC 2.6.1.16
   D-Fructose 6-phosphate + L-Glutamine ⇌ D-Glucosamine 6-phosphate + L-Glutamate  (cytosol)
   Genes: Synpcc7942_0534

21. Phosphoglucosamine mutase, EC 5.4.2.10
   alpha-D-Glucosamine 1-phosphate ⇌ D-Glucosamine 6-phosphate  (cytosol)
   Genes: Synpcc7942_2132

22. Glutamate racemase, EC 5.1.1.3
   D-Glutamate ⇌ L-Glutamate  (cytosol)
   Genes: Synpcc7942_2361

23. D-glucose cytidylyltransferase, EC 2.7.7.33
   CTP + D-Glucose 1-phosphate + H+ → CDP-glucose + Diphosphate  (cytosol)
   Genes: Synpcc7942_0062

24. CDP glucose 4 6 dehydratase, EC 4.2.1.45
   CDP-glucose → CDP-4-dehydro-6-deoxy-D-glucose + H2O  (cytosol)
   Genes: Synpcc7942_0061

25. Enoyl-[acyl-carrier-protein] reductase (NADPH) (n-C4:0), EC 2.3.1.86
   But-2-enoyl-[acyl-carrier protein] + H+ + NADPH → Butyryl-[acp] + NADP+  (cytosol)
   Genes: Synpcc7942_0126

26. 3-oxoacyl-[acyl-carrier-protein] synthase (n-C6:0), EC 2.3.1.86
   Butyryl-[acp] + H+ + Malonyl-[acyl-carrier protein] → 3-Oxohexanoyl-[acp] + Acyl-carrier protein + CO2  (cytosol)
   Genes: Synpcc7942_0537

27. 3-oxoacyl-[acyl-carrier-protein] reductase (n-C6:0), EC 1.1.1.100, 2.3.1.-, 2.3.1.85
   3-Oxohexanoyl-[acp] + H+ + NADPH ⇌ (R)-3-Hydroxyhexanoyl-[acp] + NADP+  (cytosol)
   Genes: Synpcc7942_0684

28. 3-hydroxyacyl-[acyl-carrier-protein] dehydratase (n-C6:0), EC 2.3.1.-, 2.3.1.85, 2.3.1.86
   (R)-3-Hydroxyhexanoyl-[acp] ⇌ H2O + trans-Hex-2-enoyl-[acp]  (cytosol)
   Genes: Synpcc7942_0930

29. Enoyl-[acyl-carrier-protein] reductase (NADPH) (n-C6:0), EC 2.3.1.86
   H+ + NADPH + trans-Hex-2-enoyl-[acp] → Hexanoyl-[acp] + NADP+  (cytosol)
   Genes: Synpcc7942_0126

30. 3-oxoacyl-[acyl-carrier-protein] synthase (n-C8:0), EC 2.3.1.86
   H+ + Hexanoyl-[acp] + Malonyl-[acyl-carrier protein] → 3-Oxooctanoyl-[acp] + Acyl-carrier protein + CO2  (cytosol)
   Genes: Synpcc7942_0537

31. 3-oxoacyl-[acyl-carrier-protein] reductase (n-C8:0), EC 1.1.1.100, 2.3.1.-, 2.3.1.85
   3-Oxooctanoyl-[acp] + H+ + NADPH ⇌ (3R)-3-Hydroxyoctanoyl-[acyl-carrier protein] + NADP+  (cytosol)
   Genes: Synpcc7942_0684

32. 3-hydroxyacyl-[acyl-carrier-protein] dehydratase (n-C8:0), EC 2.3.1.-, 2.3.1.85, 2.3.1.86
   (3R)-3-Hydroxyoctanoyl-[acyl-carrier protein] ⇌ H2O + trans-Oct-2-enoyl-[acp]  (cytosol)
   Genes: Synpcc7942_0930

33. Enoyl-[acyl-carrier-protein] reductase (NADH) (n-C8:0), EC 2.3.1.86
   H+ + NADPH + trans-Oct-2-enoyl-[acp] → NADP+ + Octanoyl-[acp]  (cytosol)
   Genes: Synpcc7942_0126

34. 3-oxoacyl-[acyl-carrier-protein] synthase (n-C10:0), EC 2.3.1.86
   H+ + Malonyl-[acyl-carrier protein] + Octanoyl-[acp] → 3-Oxodecanoyl-[acp] + Acyl-carrier protein + CO2  (cytosol)
   Genes: Synpcc7942_0537

35. 3-oxoacyl-[acyl-carrier-protein] reductase (n-C10:0), EC 1.1.1.100, 2.3.1.-, 2.3.1.85
   3-Oxodecanoyl-[acp] + H+ + NADPH ⇌ (3R)-3-Hydroxydecanoyl-[acyl-carrier protein] + NADP+  (cytosol)
   Genes: Synpcc7942_0684

36. 3-hydroxyacyl-[acyl-carrier-protein] dehydratase (n-C10:0), EC 2.3.1.-, 2.3.1.85, 2.3.1.86
   (3R)-3-Hydroxydecanoyl-[acyl-carrier protein] ⇌ H2O + trans-Dec-2-enoyl-[acp]  (cytosol)
   Genes: Synpcc7942_0930

37. Enoyl-[acyl-carrier-protein] reductase (NADPH) (n-C10:0), EC 2.3.1.86
   H+ + NADPH + trans-Dec-2-enoyl-[acp] → Decanoyl-[acp] + NADP+  (cytosol)
   Genes: Synpcc7942_0126

38. 3-oxoacyl-[acyl-carrier-protein] synthase (n-C12:0), EC 2.3.1.86
   Decanoyl-[acp] + H+ + Malonyl-[acyl-carrier protein] → 3-Oxododecanoyl-[acp] + Acyl-carrier protein + CO2  (cytosol)
   Genes: Synpcc7942_0537

39. 3-oxoacyl-[acyl-carrier-protein] reductase (n-C12:0), EC 1.1.1.100, 2.3.1.-, 2.3.1.85
   3-Oxododecanoyl-[acp] + H+ + NADPH ⇌ (R)-3-Hydroxydodecanoyl-[acp] + NADP+  (cytosol)
   Genes: Synpcc7942_0684

40. 3-hydroxyacyl-[acyl-carrier-protein] dehydratase (n-C12:0), EC 2.3.1.-, 2.3.1.85, 2.3.1.86
   (R)-3-Hydroxydodecanoyl-[acp] ⇌ H2O + trans-Dodec-2-enoyl-[acp]  (cytosol)
   Genes: Synpcc7942_0930

41. Enoyl-[acyl-carrier-protein] reductase (NADPH) (n-C12:0), EC 2.3.1.86
   H+ + NADPH + trans-Dodec-2-enoyl-[acp] → Dodecanoyl-[acyl-carrier protein] + NADP+  (cytosol)
   Genes: Synpcc7942_0126

42. 3-oxoacyl-[acyl-carrier-protein] synthase (n-C14:0), EC 2.3.1.86
   Dodecanoyl-[acyl-carrier protein] + H+ + Malonyl-[acyl-carrier protein] → 3-Oxotetradecanoyl-[acp] + Acyl-carrier protein + CO2  (cytosol)
   Genes: Synpcc7942_0537

43. 3-oxoacyl-[acyl-carrier-protein] reductase (n-C14:0), EC 1.1.1.100, 2.3.1.-, 2.3.1.85
   3-Oxotetradecanoyl-[acp] + H+ + NADPH ⇌ (3R)-3-Hydroxytetradecanoyl-[acyl-carrier protein] + NADP+  (cytosol)
   Genes: Synpcc7942_0684

44. 3-hydroxyacyl-[acyl-carrier-protein] dehydratase (n-C14:0), EC 2.3.1.-, 2.3.1.85, 2.3.1.86
   (3R)-3-Hydroxytetradecanoyl-[acyl-carrier protein] ⇌ H2O + trans-Tetradec-2-enoyl-[acp]  (cytosol)
   Genes: Synpcc7942_0930

45. Enoyl-[acyl-carrier-protein] reductase (NADPH) (n-C14:0), EC 2.3.1.86
   H+ + NADPH + trans-Tetradec-2-enoyl-[acp] → Tetradecanoyl-[acp] + NADP+  (cytosol)
   Genes: Synpcc7942_0126

46. 3-oxoacyl-[acyl-carrier-protein] synthase (n-C16:0), EC 2.3.1.86
   H+ + Malonyl-[acyl-carrier protein] + Tetradecanoyl-[acp] → 3-Oxohexadecanoyl-[acp] + Acyl-carrier protein + CO2  (cytosol)
   Genes: Synpcc7942_0537

47. 3-oxoacyl-[acyl-carrier-protein] reductase (n-C16:0), EC 1.1.1.100, 2.3.1.-, 2.3.1.85
   3-Oxohexadecanoyl-[acp] + H+ + NADPH ⇌ (3R)-3-Hydroxypalmitoyl-[acyl-carrier protein] + NADP+  (cytosol)
   Genes: Synpcc7942_0684

48. 3-hydroxyacyl-[acyl-carrier-protein] dehydratase (n-C16:0), EC 2.3.1.-, 2.3.1.85, 2.3.1.86
   (3R)-3-Hydroxypalmitoyl-[acyl-carrier protein] ⇌ H2O + trans-Hexadec-2-enoyl-[acp]  (cytosol)
   Genes: Synpcc7942_0930

49. Enoyl-[acyl-carrier-protein] reductase (NADPH) (n-C16:0), EC 1.3.1.10
   H+ + NADPH + trans-Hexadec-2-enoyl-[acp] → NADP+ + (9Z)-Hexadecanoyl-[acp]  (cytosol)
   Genes: Synpcc7942_0126

50. 3-oxoacyl-[acyl-carrier-protein] synthase (n-C18:0), EC 2.3.1.41
   H+ + Malonyl-[acyl-carrier protein] + (9Z)-Hexadecanoyl-[acp] → 3-Oxostearoyl-[acp] + Acyl-carrier protein + CO2  (cytosol)
   Genes: Synpcc7942_0537

51. 3-oxoacyl-[acyl-carrier-protein] reductase (n-C18:0), EC 1.1.1.100
   3-Oxostearoyl-[acp] + H+ + NADPH ⇌ 3-Hydroxyoctadecanoyl-[acp] + NADP+  (cytosol)
   Genes: Synpcc7942_0684

52. 3-hydroxyacyl-[acyl-carrier-protein] dehydratase (n-C18:0), EC 2.3.1.-, 4.2.1.-, 4.2.1.61
   3-Hydroxyoctadecanoyl-[acp] ⇌ H2O + (2E)-Octadecenoyl-[acp]  (cytosol)
   Genes: Synpcc7942_0930

53. Enoyl-[acyl-carrier-protein] reductase (NADPH) (n-C18:0), EC 1.3.1.10
   H+ + NADPH + (2E)-Octadecenoyl-[acp] ⇌ NADP+ + Octadecanoyl-[acyl-carrier protein]  (cytosol)
   Genes: Synpcc7942_0126

54. fatty acyl ACP hydrolase, EC 3.1.2.14
   H2O + (9Z)-Hexadecanoyl-[acp] → Acyl-carrier protein + H+ + Hexadecanoate n C160  (cytosol)

55. fatty acyl ACP hydrolase, EC 3.1.2.14
   H2O + Tetradecanoyl-[acp] → Acyl-carrier protein + H+ + tetradecanoate n C140  (cytosol)

56. fatty acyl ACP hydrolase, EC 3.1.2.21
   Dodecanoyl-[acyl-carrier protein] + H2O → Acyl-carrier protein + Dodecanoate n C120 + H+  (cytosol)

57. fatty acyl ACP hydrolase, EC 3.1.2.21
   Decanoyl-[acp] + H2O → Acyl-carrier protein + Decanoate n C100 + H+  (cytosol)

58. fatty acyl ACP hydrolase, EC 3.1.2.21
   H2O + Octanoyl-[acp] → Acyl-carrier protein + H+ + octanoate n C80  (cytosol)

59. GDP-D-mannose dehydratase, EC 4.2.1.47
   GDP-mannose → GDP-4-dehydro-6-deoxy-D-mannose + H2O  (cytosol)
   Genes: Synpcc7942_1342

60. Undecaprenyl-diphosphatase
   H2O + di-trans,poly-cis-Undecaprenyl diphosphate → H+ + Orthophosphate + Undecaprenyl phosphate  (cytosol)
   Genes: Synpcc7942_1967

61. fatty acyl ACP hydrolase, EC 3.1.2.14
   H2O + Hexadecenoyl-[acyl-carrier protein] → Acyl-carrier protein + H+ + Hexadecenoate n C161  (cytosol)

62. fatty acid CoA thioesterase decanoate, EC 3.1.2.2
   Decanoyl CoA n C100CoA + H2O → CoA + Decanoate n C100 + H+  (cytosol)

63. fatty acid CoA thioesterase dodecanoate, EC 3.1.2.2
   Dodecanoyl CoA n C120CoA + H2O → CoA + Dodecanoate n C120 + H+  (cytosol)

64. fatty acid CoA thioesterase tetradecanoate, EC 3.1.2.2
   H2O + Tetradecanoyl CoA n C140CoA → CoA + H+ + tetradecanoate n C140  (cytosol)

65. fatty acid CoA thioesterase hexadecanoate, EC 3.1.2.2, 3.1.2.22
   H2O + Palmitoyl CoA n C160CoA → CoA + H+ + Hexadecanoate n C160  (cytosol)

66. fatty acid CoA thioesterase hexadecenoate
   H2O + Hexadecenoyl CoA n C161CoA → CoA + H+ + Hexadecenoate n C161  (cytosol)

67. fatty acid CoA thioesterase octadecanoate, EC 3.1.2.2
   H2O + Stearoyl CoA n C180CoA → CoA + H+ + Octadecanoate (n-C18:0)  (cytosol)

68. fatty acid CoA thioesterase octadecenoate
   H2O + Octadecenoyl CoA n C181CoA → CoA + H+ + Oleoyl  (cytosol)

69. fatty acid CoA thioesterase octanoate
   H2O + Octanoyl CoA n C80CoA → CoA + H+ + octanoate n C80  (cytosol)

Genes: Synpcc7942_0288, Synpcc7942_0930, Synpcc7942_0684, Synpcc7942_2375, Synpcc7942_2101, Synpcc7942_1667, Synpcc7942_1973, Synpcc7942_0537, Synpcc7942_0126, Synpcc7942_1740, Synpcc7942_0534, Synpcc7942_0062, Synpcc7942_1741, Synpcc7942_0715, Synpcc7942_2100, Synpcc7942_2132, Synpcc7942_2099, Synpcc7942_2098, Synpcc7942_0058, Synpcc7942_1484, Synpcc7942_2361, Synpcc7942_1841, Synpcc7942_0973, Synpcc7942_0974, Synpcc7942_1342, Synpcc7942_0061, Synpcc7942_0552, Synpcc7942_0281, Synpcc7942_2312, Synpcc7942_1967, Synpcc7942_0152